Ubiquinone and other terpenoid-quinone biosynthesis in an organism or community that the file does not name
Subsystem of agita_genomic (mishakula-group/Dechloromonas_agitata_GSM), a genome-scale metabolic model of an organism or community that the file does not name. It holds 5 reactions and 2 genes.
The model file names no subsystems; reactions are grouped by the subsystem or pathway that their identifiers have in BiGG, VMH, KEGG or MetaCyc, so a group may be only a fragment of its pathway.

1. S-adenosyl-L-methionine:2-nonaprenyl-3-methyl-5-hydroxy-6-methoxy-1,4-benzoquinone 3-O-methyltransferase (agitata_rxn05003_agitata_c0_agitata_c), EC 2.1.1.64
   S-Adenosyl-L-methionine0 [agitata_c] + 3-Demethylubiquinone-90 [agitata_c] + 0.01 agitata_rxn05003_agitata_c0_agitata_c upper bound [fraction_reaction] <=> S-Adenosyl-homocysteine0 [agitata_c] + Ubiquinone-90 [agitata_c] + 0.01 agitata_rxn05003_agitata_c0_agitata_c lower bound [fraction_reaction]
   Genes: agitata_NZ_KI912532_1_3338645_3339340
   KEGG R07235; MetaNetX MNXR110921

2. R05614 (agitata_rxn11946_agitata_c0_agitata_c), EC 2.1.1.64
   S-Adenosyl-L-methionine0 [agitata_c] + 2-Octaprenyl-3-methyl-5-hydroxy-6-methoxy-1,4-benzoquinone0 [agitata_c] + 0.01 agitata_rxn11946_agitata_c0_agitata_c upper bound [fraction_reaction] <=> S-Adenosyl-homocysteine0 [agitata_c] + H+0 [agitata_c] + Ubiquinone-80 [agitata_c] + 0.01 agitata_rxn11946_agitata_c0_agitata_c lower bound [fraction_reaction]
   Genes: agitata_NZ_KI912532_1_3338645_3339340
   KEGG R05614; MetaNetX MNXR109714

3. S-adenosyl-L-methionine:3-polyprenylcatechol 1-O-methyltransferase (agitata_rxn14029_agitata_c0_agitata_c), EC 2.1.1.222
   S-Adenosyl-L-methionine0 [agitata_c] + 3-Polyprenylcatechol0 [agitata_c] + 0.01 agitata_rxn14029_agitata_c0_agitata_c upper bound [fraction_reaction] <=> S-Adenosyl-homocysteine0 [agitata_c] + 2-Polyprenyl-6-methoxyphenol0 [agitata_c] + H+0 [agitata_c] + 0.01 agitata_rxn14029_agitata_c0_agitata_c lower bound [fraction_reaction]
   Genes: agitata_NZ_KI912532_1_3338645_3339340

4. S-adenosyl-L-methionine:3-Polyprenyl-4,5-dihydroxylate 5-O-methyltransferase (agitata_rxn14042_agitata_c0_agitata_c), EC 2.1.1.114
   S-Adenosyl-L-methionine0 [agitata_c] + 3-Polyprenyl-4,5-dihydroxybenzoate0 [agitata_c] + 0.01 agitata_rxn14042_agitata_c0_agitata_c upper bound [fraction_reaction] <=> S-Adenosyl-homocysteine0 [agitata_c] + 3-Polyprenyl-4-hydroxy-5-methoxybenzoate0 [agitata_c] + H+0 [agitata_c] + 0.01 agitata_rxn14042_agitata_c0_agitata_c lower bound [fraction_reaction]
   Genes: agitata_NZ_KI912532_1_3338624_3339340

5. R08781 (agitata_rxn15785_agitata_c0_agitata_c), EC 2.1.1.64
   S-Adenosyl-L-methionine0 [agitata_c] + 2-Polyprenyl-3-methyl-5-hydroxy-6-methoxy-1,4-benzoquinone0 [agitata_c] + 0.01 agitata_rxn15785_agitata_c0_agitata_c upper bound [fraction_reaction] <=> S-Adenosyl-homocysteine0 [agitata_c] + Q0 [agitata_c] + H+0 [agitata_c] + 0.01 agitata_rxn15785_agitata_c0_agitata_c lower bound [fraction_reaction]
   Genes: agitata_NZ_KI912532_1_3338645_3339340